AGORA2 Bacillus cereus ISP3191: Transport, extracellular (part 2 of 2)
Organism: Bacillus cereus ISP3191
200 reactions and 243 genes.

99. Glycyl-L-glutamate transport via ABC system (GLYGLUabc)
   ATP [cytosol] + Glycyl-L-glutamate [extracellular space] + H2O [cytosol] -> ADP [cytosol] + Glycyl-L-glutamate [cytosol] + H+ [cytosol] + phosphate [cytosol]
   Genes: (IGW_RS23015 or IGW_RS19660 or IGW_RS18340 or IGW_RS02000) or (IGW_RS18740 or IGW_RS12605 or IGW_RS13150 or IGW_RS23240 or IGW_RS19670 or IGW_RS18350 or IGW_RS20220 or IGW_RS02015 or IGW_RS23025) or (IGW_RS18345 or IGW_RS23020 or IGW_RS21020 or IGW_RS02005 or IGW_RS19665) or (IGW_RS19680 or IGW_RS10405 or IGW_RS06910 or IGW_RS23035 or IGW_RS23225 or IGW_RS14465 or IGW_RS06900 or IGW_RS06915 or IGW_RS10245 or IGW_RS23190 or IGW_RS18360 or IGW_RS23040 or IGW_RS15365 or IGW_RS27505 or IGW_RS21040 or IGW_RS18330 or IGW_RS02020 or IGW_RS15200 or IGW_RS23195 or IGW_RS19985)

100. Transport of Glycylleucine by the Apical Pept1 Amino Acid Transporters (GLYLEUPEPT1tc)
   Glycylleucine [extracellular space] + H+ [extracellular space] -> Glycylleucine [cytosol] + H+ [cytosol]
   Genes: (IGW_RS02000 or IGW_RS18340 or IGW_RS23015 or IGW_RS19660) or (IGW_RS02015 or IGW_RS18350 or IGW_RS20220 or IGW_RS23025 or IGW_RS12605 or IGW_RS18740 or IGW_RS19670 or IGW_RS23240 or IGW_RS13150) or (IGW_RS21020 or IGW_RS23020 or IGW_RS18345 or IGW_RS19665 or IGW_RS02005) or (IGW_RS23040 or IGW_RS23190 or IGW_RS18360 or IGW_RS10245 or IGW_RS14465 or IGW_RS23225 or IGW_RS06900 or IGW_RS06915 or IGW_RS23035 or IGW_RS10405 or IGW_RS06910 or IGW_RS19680 or IGW_RS19985 or IGW_RS23195 or IGW_RS15200 or IGW_RS02020 or IGW_RS21040 or IGW_RS18330 or IGW_RS27505 or IGW_RS15365)

101. Glycyl-L-methionine transport via ABC system (GLYMETabc)
   ATP [cytosol] + Glycyl-L-methionine [extracellular space] + H2O [cytosol] -> ADP [cytosol] + Glycyl-L-methionine [cytosol] + H+ [cytosol] + phosphate [cytosol]
   Genes: (IGW_RS02000 or IGW_RS18340 or IGW_RS19660 or IGW_RS23015) or (IGW_RS23025 or IGW_RS02015 or IGW_RS20220 or IGW_RS18350 or IGW_RS19670 or IGW_RS23240 or IGW_RS13150 or IGW_RS12605 or IGW_RS18740) or (IGW_RS21020 or IGW_RS23020 or IGW_RS18345 or IGW_RS19665 or IGW_RS02005) or (IGW_RS23190 or IGW_RS18360 or IGW_RS23040 or IGW_RS06915 or IGW_RS06900 or IGW_RS14465 or IGW_RS23225 or IGW_RS10245 or IGW_RS06910 or IGW_RS10405 or IGW_RS23035 or IGW_RS19680 or IGW_RS19985 or IGW_RS15200 or IGW_RS02020 or IGW_RS23195 or IGW_RS18330 or IGW_RS21040 or IGW_RS15365 or IGW_RS27505)

102. Glycyl-L-phenylalanine transport via ABC system (GLYPHEabc)
   ATP [cytosol] + Glycylphenylalanine [extracellular space] + H2O [cytosol] -> ADP [cytosol] + Glycylphenylalanine [cytosol] + H+ [cytosol] + phosphate [cytosol]
   Genes: (IGW_RS02000 or IGW_RS18340 or IGW_RS23015 or IGW_RS19660) or (IGW_RS23240 or IGW_RS19670 or IGW_RS13150 or IGW_RS12605 or IGW_RS18740 or IGW_RS23025 or IGW_RS02015 or IGW_RS20220 or IGW_RS18350) or (IGW_RS18345 or IGW_RS21020 or IGW_RS23020 or IGW_RS02005 or IGW_RS19665) or (IGW_RS19680 or IGW_RS06910 or IGW_RS10405 or IGW_RS23035 or IGW_RS06900 or IGW_RS06915 or IGW_RS23225 or IGW_RS14465 or IGW_RS10245 or IGW_RS23190 or IGW_RS18360 or IGW_RS23040 or IGW_RS15365 or IGW_RS27505 or IGW_RS18330 or IGW_RS21040 or IGW_RS02020 or IGW_RS15200 or IGW_RS23195 or IGW_RS19985)

103. Glycyl-L-proline transport via ABC system (GLYPROabc)
   ATP [cytosol] + Glycylproline [extracellular space] + H2O [cytosol] -> ADP [cytosol] + Glycylproline [cytosol] + H+ [cytosol] + phosphate [cytosol]
   Genes: (IGW_RS19660 or IGW_RS23015 or IGW_RS02000 or IGW_RS18340) or (IGW_RS02015 or IGW_RS20220 or IGW_RS18350 or IGW_RS23025 or IGW_RS12605 or IGW_RS18740 or IGW_RS23240 or IGW_RS19670 or IGW_RS13150) or (IGW_RS02005 or IGW_RS19665 or IGW_RS18345 or IGW_RS21020 or IGW_RS23020) or (IGW_RS23190 or IGW_RS18360 or IGW_RS23040 or IGW_RS06915 or IGW_RS06900 or IGW_RS14465 or IGW_RS23225 or IGW_RS10245 or IGW_RS06910 or IGW_RS10405 or IGW_RS23035 or IGW_RS19680 or IGW_RS19985 or IGW_RS15200 or IGW_RS02020 or IGW_RS23195 or IGW_RS18330 or IGW_RS21040 or IGW_RS15365 or IGW_RS27505)

104. Glycyl-L-tyrosine transport via ABC system (GLYTYRabc)
   ATP [cytosol] + Glycyl-L-tyrosine [extracellular space] + H2O [cytosol] -> ADP [cytosol] + Glycyl-L-tyrosine [cytosol] + H+ [cytosol] + phosphate [cytosol]
   Genes: (IGW_RS18340 or IGW_RS02000 or IGW_RS23015 or IGW_RS19660) or (IGW_RS13150 or IGW_RS19670 or IGW_RS23240 or IGW_RS18740 or IGW_RS12605 or IGW_RS23025 or IGW_RS18350 or IGW_RS20220 or IGW_RS02015) or (IGW_RS02005 or IGW_RS19665 or IGW_RS18345 or IGW_RS21020 or IGW_RS23020) or (IGW_RS19680 or IGW_RS10405 or IGW_RS06910 or IGW_RS23035 or IGW_RS14465 or IGW_RS23225 or IGW_RS06900 or IGW_RS06915 or IGW_RS10245 or IGW_RS23190 or IGW_RS18360 or IGW_RS23040 or IGW_RS15365 or IGW_RS27505 or IGW_RS21040 or IGW_RS18330 or IGW_RS02020 or IGW_RS15200 or IGW_RS23195 or IGW_RS19985)

105. H2O Transport via Diffusion (H2Ot)
   H2O [extracellular space] <-> H2O [cytosol]

106. h2s transport (diffusion) (H2St)
   Hydrogen sulfide [extracellular space] <-> Hydrogen sulfide [cytosol]

107. Heme transport via ABC system (HEMEti), EC 3.6.3.41
   ATP [cytosol] + H2O [cytosol] + Protoheme [extracellular space] -> ADP [cytosol] + H+ [cytosol] + Protoheme [cytosol] + phosphate [cytosol]

108. hexanesulfonate transport via ABC system (HEXSabc)
   ATP [cytosol] + H2O [cytosol] + hexanesulfonate [extracellular space] -> ADP [cytosol] + H+ [cytosol] + hexanesulfonate [cytosol] + phosphate [cytosol]
   Genes: IGW_RS10075 and IGW_RS10065 and IGW_RS10070

109. Mercury (Hg+2) ABC transporter (HG2abc)
   ATP [cytosol] + H2O [cytosol] + Hg2+ [cytosol] -> ADP [cytosol] + H+ [cytosol] + Hg2+ [extracellular space] + phosphate [cytosol]
   Genes: IGW_RS05895 or IGW_RS22010

110. Transport of L-Histidine by Y+ Transporter (HISCAT1)
   L-histidine [cytosol] <-> L-histidine [extracellular space]
   Genes: 1053216.3.4160_16.peg

111. Hypoxanthine transport irreversible (HYXNti)
   Hypoxanthine [extracellular space] -> Hypoxanthine [cytosol]
   Genes: IGW_RS20465 or IGW_RS20860

112. L-isoleucine transport via ABC system (ILEabc)
   ATP [cytosol] + H2O [cytosol] + L-isoleucine [extracellular space] -> ADP [cytosol] + H+ [cytosol] + L-isoleucine [cytosol] + phosphate [cytosol]
   Genes: 1053216.3.2985_26.peg or 1053216.3.2986_23.peg or 1053216.3.2987_24.peg or 1053216.3.2988_25.peg or 1053216.3.2989_22.peg

113. L-isoleucine reversible transport via proton symport (ILEt2r)
   H+ [extracellular space] + L-isoleucine [extracellular space] <-> H+ [cytosol] + L-isoleucine [cytosol]
   Genes: IGW_RS01760 or IGW_RS14360 or IGW_RS20215 or IGW_RS09055 or IGW_RS20880 or IGW_RS17035 or IGW_RS15020

114. Transport of L-Isoleucine  via Sodium Symport (ILEt4)
   L-isoleucine [extracellular space] + Sodium [extracellular space] -> L-isoleucine [cytosol] + Sodium [cytosol]
   Genes: 1053216.3.1791_27.peg or 1053216.3.2872_27.peg or 1053216.3.3410_27.peg or 1053216.3.4051_27.peg or 1053216.3.4163_27.peg

115. Inosine Transport in via Proton Symport, Reversible (INSt2)
   H+ [extracellular space] + Inosine [extracellular space] <-> H+ [cytosol] + Inosine [cytosol]
   Genes: IGW_RS25515

116. isethionate transport via ABC system (ISETACabc)
   ATP [cytosol] + H2O [cytosol] + Isethionic acid [extracellular space] -> ADP [cytosol] + H+ [cytosol] + Isethionic acid [cytosol] + phosphate [cytosol]
   Genes: IGW_RS10075 and IGW_RS10065 and IGW_RS10070

117. Isoniazid permease (ISNZDp)
   Isoniazid [extracellular space] <-> Isoniazid [cytosol]

118. L-cysteate transport via ABC system (LCYSTabc)
   L-cysteate(1-) [extracellular space] + ATP [cytosol] + H2O [cytosol] -> L-cysteate(1-) [cytosol] + ADP [cytosol] + H+ [cytosol] + phosphate [cytosol]
   Genes: IGW_RS10075 and IGW_RS10065 and IGW_RS10070

119. L-leucine transport via ABC system (LEUabc)
   ATP [cytosol] + H2O [cytosol] + L-leucine [extracellular space] -> ADP [cytosol] + H+ [cytosol] + L-leucine [cytosol] + phosphate [cytosol]
   Genes: 1053216.3.2985_26.peg or 1053216.3.2986_23.peg or 1053216.3.2987_24.peg or 1053216.3.2988_25.peg or 1053216.3.2989_22.peg

120. L-leucine reversible transport via proton symport (LEUt2r)
   H+ [extracellular space] + L-leucine [extracellular space] <-> H+ [cytosol] + L-leucine [cytosol]
   Genes: IGW_RS01760 or IGW_RS14360 or IGW_RS20215 or IGW_RS09055 or IGW_RS20880 or IGW_RS15020 or IGW_RS17035

121. Transport of L-Leucine via Sodium Symport (LEUt4)
   L-leucine [extracellular space] + Sodium [extracellular space] -> L-leucine [cytosol] + Sodium [cytosol]
   Genes: 1053216.3.1791_27.peg or 1053216.3.2872_27.peg or 1053216.3.3410_27.peg or 1053216.3.4051_27.peg or 1053216.3.4163_27.peg

122. L-lysine transport out via proton antiport (cytoplasm to extracellular) (LYSt3)
   H+ [extracellular space] + L-lysine [cytosol] -> H+ [cytosol] + L-lysine [extracellular space]
   Genes: IGW_RS16200 or IGW_RS12370 or IGW_RS09540 or IGW_RS14670

123. L-Lactate Reversible Transport via Proton Symport (L_LACt2r)
   H+ [extracellular space] + L-lactate [extracellular space] <-> H+ [cytosol] + L-lactate [cytosol]
   Genes: WP_000109112.1 or IGW_RS27910 or WP_001099325.1 or IGW_RS25550 or IGW_RS18050 or IGW_RS21260

124. maltohexaose transport via ABC system (MALTHXabc)
   ATP [cytosol] + H2O [cytosol] + Maltohexaose [extracellular space] -> ADP [cytosol] + H+ [cytosol] + Maltohexaose [cytosol] + phosphate [cytosol]
   Genes: IGW_RS04460 or IGW_RS04465 or IGW_RS04440 or IGW_RS04455

125. Maltotriose transport via ABC system (MALTTRabc), EC 3.6.3
   ATP [cytosol] + H2O [cytosol] + maltotriose [extracellular space] -> ADP [cytosol] + H+ [cytosol] + maltotriose [cytosol] + phosphate [cytosol]
   Genes: IGW_RS04455 and IGW_RS04460 and IGW_RS04440 and IGW_RS04465

126. maltose transport via ABC system (MALTabc), EC 3.6.3.19
   ATP [cytosol] + H2O [cytosol] + Maltose [extracellular space] -> ADP [cytosol] + H+ [cytosol] + Maltose [cytosol] + phosphate [cytosol]
   Genes: IGW_RS04440 or (IGW_RS04455 and IGW_RS04465 and IGW_RS04460)

127. maltose transport via PEP:Pyr PTS (MALTpts)
   Maltose [extracellular space] + Phosphoenolpyruvate [cytosol] -> Maltose 6-phosphate [cytosol] + Pyruvate [cytosol]
   Genes: IGW_RS22205 and IGW_RS22205 and unknown gene and IGW_RS04265

128. D-mannose transport via PEP:Pyr PTS (MANpts)
   D-Mannose [extracellular space] + Phosphoenolpyruvate [cytosol] -> D-Mannose 6-phosphate [cytosol] + Pyruvate [cytosol]
   Genes: unknown genes and IGW_RS04265

129. Methanol Diffusion (MEOHt2)
   methanol [extracellular space] <-> methanol [cytosol]

130. L-methionyl-L-alanine transport via ABC system (METALAabc)
   ATP [cytosol] + H2O [cytosol] + L-methionyl-L-alanine [extracellular space] -> ADP [cytosol] + H+ [cytosol] + L-methionyl-L-alanine [cytosol] + phosphate [cytosol]
   Genes: (IGW_RS23015 or IGW_RS19660 or IGW_RS02000 or IGW_RS18340) or (IGW_RS23025 or IGW_RS02015 or IGW_RS20220 or IGW_RS18350 or IGW_RS23240 or IGW_RS19670 or IGW_RS13150 or IGW_RS12605 or IGW_RS18740) or (IGW_RS02005 or IGW_RS19665 or IGW_RS18345 or IGW_RS23020 or IGW_RS21020) or (IGW_RS19985 or IGW_RS02020 or IGW_RS15200 or IGW_RS23195 or IGW_RS18330 or IGW_RS21040 or IGW_RS15365 or IGW_RS27505 or IGW_RS23190 or IGW_RS18360 or IGW_RS23040 or IGW_RS06915 or IGW_RS06900 or IGW_RS14465 or IGW_RS23225 or IGW_RS10245 or IGW_RS06910 or IGW_RS10405 or IGW_RS23035 or IGW_RS19680)

131. D-methionine transport via ABC system (METDabc)
   ATP [cytosol] + H2O [cytosol] + D-Methionine [extracellular space] -> ADP [cytosol] + H+ [cytosol] + D-Methionine [cytosol] + phosphate [cytosol]
   Genes: (IGW_RS22545 or IGW_RS26675 or IGW_RS23300) and unknown gene and (IGW_RS23290 or IGW_RS22540 or WP_000735110.1 or IGW_RS26685 or WP_000721604.1 or IGW_RS26680)

132. L-methionine S-oxide transport via ABC system (METSOX1abc)
   ATP [cytosol] + H2O [cytosol] + L-Methionine Sulfoxide [extracellular space] -> ADP [cytosol] + H+ [cytosol] + L-Methionine Sulfoxide [cytosol] + phosphate [cytosol]
   Genes: (IGW_RS22540 or WP_000735110.1 or IGW_RS26685 or WP_000721604.1 or IGW_RS26680 or IGW_RS23290) and unknown gene and (IGW_RS23300 or IGW_RS26675 or IGW_RS22545)

133. L-methionine R-oxide transport via ABC system (METSOX2abc)
   ATP [cytosol] + H2O [cytosol] + L-methionine-R-sulfoxide [extracellular space] -> ADP [cytosol] + H+ [cytosol] + L-methionine-R-sulfoxide [cytosol] + phosphate [cytosol]
   Genes: (WP_000735110.1 or IGW_RS22540 or WP_000721604.1 or IGW_RS26680 or IGW_RS26685 or IGW_RS23290) and (IGW_RS22545 or IGW_RS26675 or IGW_RS23300) and unknown gene

134. L-methionine transport via ABC system (METabc)
   ATP [cytosol] + H2O [cytosol] + L-methionine [extracellular space] -> ADP [cytosol] + H+ [cytosol] + L-methionine [cytosol] + phosphate [cytosol]
   Genes: 1053216.3.2259_28.peg or 1053216.3.2260_27.peg or 1053216.3.2261_26.peg or 1053216.3.4609_25.peg or 1053216.3.4610_23.peg or 1053216.3.5269_23.peg or 1053216.3.5270_24.peg or 1053216.3.5271_25.peg

135. L-methionine reversible transport via proton symport (METt2r)
   H+ [extracellular space] + L-methionine [extracellular space] <-> H+ [cytosol] + L-methionine [cytosol]
   Genes: 1053216.3.3417.peg

136. Menaquinone Secretion/ Uptake (Menaquinone 8) (MK8t)
   Menaquinone 8 [cytosol] <-> Menaquinone 8 [extracellular space]

137. mannitol transport via PEP:Pyr PTS (MNLpts)
   D-Mannitol [extracellular space] + Phosphoenolpyruvate [cytosol] -> D-Mannitol 1-phosphate [cytosol] + Pyruvate [cytosol]
   Genes: IGW_RS04265 and unknown genes

138. manganese transport in via proton symport (MNt2)
   H+ [extracellular space] + Mn2+ [extracellular space] -> H+ [cytosol] + Mn2+ [cytosol]
   Genes: IGW_RS15140

139. molybdate transport via ABC system (MOBDabc), EC 3.6.3.29
   ATP [cytosol] + H2O [cytosol] + Molybdate [extracellular space] -> ADP [cytosol] + H+ [cytosol] + Molybdate [cytosol] + phosphate [cytosol]
   Genes: IGW_RS23150

140. MOPS transport via ABC system (MOPSabc)
   ATP [cytosol] + H2O [cytosol] + 3-(n-Morpholino)Propanesulfonic Acid [extracellular space] -> ADP [cytosol] + H+ [cytosol] + 3-(n-Morpholino)Propanesulfonic Acid [cytosol] + phosphate [cytosol]
   Genes: IGW_RS10065 and IGW_RS10070 and IGW_RS10075

141. Menaquinone 7 secretion (MQN7te)
   Menaquinone 7 [cytosol] -> Menaquinone 7 [extracellular space]

142. methanesulfonate transport via ABC system (periplasm) (MSO3abc)
   ATP [cytosol] + H2O [cytosol] + methanesulfonate [extracellular space] -> ADP [cytosol] + H+ [cytosol] + methanesulfonate [cytosol] + phosphate [cytosol]
   Genes: IGW_RS10065 and IGW_RS10070 and IGW_RS10075

143. Uptake of Nicotinic Acid (NACUP)
   Nicotinate [extracellular space] -> Nicotinate [cytosol]
   Genes: 1053216.3.4842.peg

144. Sodium Proton Antiporter (H:Na Is 1:1) (NAt3_1)
   H+ [extracellular space] + Sodium [cytosol] <-> H+ [cytosol] + Sodium [extracellular space]
   Genes: (IGW_RS00720 or IGW_RS01800) or (IGW_RS20130 or IGW_RS26350) or IGW_RS20835 or ((WP_000253722.1 or WP_000711541.1 or IGW_RS22405 or WP_000844000.1) and IGW_RS20835)

145. Transport of Ammonium ion (NH4tb), EC 3.2.1.18
   Ammonium [extracellular space] <-> Ammonium [cytosol]

146. NMN permease (NMNP)
   NMN [extracellular space] -> NMN [cytosol]
   Genes: 1053216.3.4585_8.peg

147. nitrate transport in via proton symport (NO3t2)
   H+ [extracellular space] + Nitrate [extracellular space] -> H+ [cytosol] + Nitrate [cytosol]
   Genes: IGW_RS13735

148. nitrate transport in via nitrite antiport (NO3t7)
   Nitrite [cytosol] + Nitrate [extracellular space] -> Nitrite [extracellular space] + Nitrate [cytosol]
   Genes: 1053216.3.2744_15.peg

149. O2 transport in via diffusion (O2t5i)
   O2 [extracellular space] -> O2 [cytosol]

150. Octadecanoate transport via proton symport (OCDCAt2)
   H+ [extracellular space] + octadecanoate (n-C18:0) [extracellular space] -> H+ [cytosol] + octadecanoate (n-C18:0) [cytosol]

151. Fatty Acid Transport via Diffusion (OCDCAtr)
   octadecanoate (n-C18:0) [extracellular space] <-> octadecanoate (n-C18:0) [cytosol]

152. Orotate Transporter (OROte)
   H+ [extracellular space] + Orotate [extracellular space] -> H+ [cytosol] + Orotate [cytosol]

153. Oxalate secretion by diffusion (OXAte)
   oxalate(2-) [cytosol] -> oxalate(2-) [extracellular space]

154. Lead (Pb+2) ABC transporter (PBt)
   ATP [cytosol] + H2O [cytosol] + Lead [cytosol] -> ADP [cytosol] + H+ [cytosol] + Lead [extracellular space] + phosphate [cytosol]
   Genes: IGW_RS05895 or IGW_RS22010

155. pimelate transport via diffusion, reversible (PIMEtr)
   Pimelate [extracellular space] <-> Pimelate [cytosol]

156. phosphate transport via ABC system (PIabc), EC 3.6.3.27
   ATP [cytosol] + H2O [cytosol] + phosphate [extracellular space] -> ADP [cytosol] + H+ [cytosol] + 2 phosphate [cytosol]
   Genes: (IGW_RS20745 or IGW_RS03130) and (IGW_RS03135 or IGW_RS20740) and IGW_RS03140 and (IGW_RS20750 or IGW_RS03125)

157. PIt6b irreversible (PIt6bi)
   H+ [extracellular space] + phosphate [extracellular space] -> H+ [cytosol] + phosphate [cytosol]
   Genes: IGW_RS16975

158. PIt7ir
   3 Sodium [extracellular space] + phosphate [extracellular space] -> 3 Sodium [cytosol] + phosphate [cytosol]
   Genes: IGW_RS20295

159. Pantothenate sodium symporter (PNTOt4)
   Sodium [extracellular space] + (R)-Pantothenate [extracellular space] -> Sodium [cytosol] + (R)-Pantothenate [cytosol]
   Genes: 1053216.3.1297.peg or 1053216.3.1392_1.peg or 1053216.3.3619_1.peg

160. Diphosphate export via proton symport (PPIt2e)
   H+ [cytosol] + Diphosphate [cytosol] -> H+ [extracellular space] + Diphosphate [extracellular space]
   Genes: IGW_RS16975

161. Transport of Proline via Pat4 (PROPAT4te)
   L-proline [extracellular space] <-> L-proline [cytosol]
   Genes: IGW_RS09610

162. L proline transport in via proton symport (PROt2)
   H+ [extracellular space] + L-proline [extracellular space] -> H+ [cytosol] + L-proline [cytosol]
   Genes: IGW_RS09610

163. Na+/Proline-L Symporter (PROt4)
   Sodium [extracellular space] + L-proline [extracellular space] -> Sodium [cytosol] + L-proline [cytosol]
   Genes: IGW_RS18100

164. Putrescine-ABC transport (PTRCabc), EC 3.6.3.31
   ATP [cytosol] + H2O [cytosol] + Putrescine [extracellular space] -> ADP [cytosol] + H+ [cytosol] + phosphate [cytosol] + Putrescine [cytosol]
   Genes: unknown gene and IGW_RS17815 and IGW_RS17810 and IGW_RS17820 and IGW_RS17825 and unknown genes

165. riboflavin transport in via proton symport reversible (RIBFLVt2r)
   H+ [extracellular space] + Riboflavin [extracellular space] <-> H+ [cytosol] + Riboflavin [cytosol]
   Genes: IGW_RS16820

166. salicin transport via PEP:Pyr PTS (SALCpts)
   Phosphoenolpyruvate [cytosol] + Salicin [extracellular space] -> Pyruvate [cytosol] + Salicin 6-phosphate [cytosol]
   Genes: unknown genes and IGW_RS04265

167. D sorbitol transport via PEPPyr PTS (SBTpts)
   Phosphoenolpyruvate [cytosol] + D-glucitol [extracellular space] -> Pyruvate [cytosol] + D-Sorbitol 6-phosphate [cytosol]
   Genes: unknown genes and IGW_RS04265 and unknown gene

168. sulfate transport in via proton symport (SO4t2)
   H+ [extracellular space] + sulfate [extracellular space] <-> H+ [cytosol] + sulfate [cytosol]
   Genes: IGW_RS21055 or IGW_RS19820

169. spermidine transport via ABC system (SPMDabc), EC 3.6.3.31
   ATP [cytosol] + H2O [cytosol] + Spermidine [extracellular space] -> ADP [cytosol] + H+ [cytosol] + phosphate [cytosol] + Spermidine [cytosol]
   Genes: IGW_RS17825 and IGW_RS17820 and unknown genes and IGW_RS17810 and IGW_RS17815

170. succinate transport via proton symport (SUCCt2r)
   H+ [extracellular space] + Succinate [extracellular space] <-> H+ [cytosol] + Succinate [cytosol]

171. sucrose transport via PEP:Pyr PTS (SUCpts), EC 2.7.1.69
   Phosphoenolpyruvate [cytosol] + Sucrose [extracellular space] -> Pyruvate [cytosol] + Sucrose 6-phosphate [cytosol]
   Genes: IGW_RS20435 and IGW_RS04265 and unknown gene and IGW_RS20435

172. sulfoacetate transport via ABC system (SULFACabc)
   ATP [cytosol] + H2O [cytosol] + sulfoacetate [extracellular space] -> ADP [cytosol] + H+ [cytosol] + phosphate [cytosol] + sulfoacetate [cytosol]
   Genes: IGW_RS10075 and IGW_RS10070 and IGW_RS10065

173. taurine transport via ABC system (TAURabc), EC 3.6.3.36
   ATP [cytosol] + H2O [cytosol] + Taurine [extracellular space] -> ADP [cytosol] + H+ [cytosol] + phosphate [cytosol] + Taurine [cytosol]
   Genes: IGW_RS10070 and IGW_RS10065 and IGW_RS10075

174. Thymidine Transport in via Proton Symport Reversible (THMDt2r)
   H+ [extracellular space] + Thymidine [extracellular space] <-> H+ [cytosol] + Thymidine [cytosol]
   Genes: IGW_RS25515

175. thiamine transport via ABC system (THMabc)
   ATP [cytosol] + H2O [cytosol] + Thiamin [extracellular space] -> ADP [cytosol] + H+ [cytosol] + phosphate [cytosol] + Thiamin [cytosol]
   Genes: 1053216.3.4124_23.peg or 1053216.3.4125_24.peg or 1053216.3.4126_25.peg or 1053216.3.4406_25.peg or 1053216.3.4407_23.peg or 1053216.3.4408_24.peg or 1053216.3.92_24.peg or 1053216.3.93_25.peg

176. Thiamine Transport in via Proton Antiport (THMt3)
   H+ [cytosol] + Thiamin [extracellular space] <-> H+ [extracellular space] + Thiamin [cytosol]

177. L-threonine reversible transport via proton symport (THRt2r)
   H+ [extracellular space] + L-threonine [extracellular space] <-> H+ [cytosol] + L-threonine [cytosol]

178. trehalose transport via PEP:Pyr PTS (TREpts), EC 2.7.1.69
   Phosphoenolpyruvate [cytosol] + Trehalose [extracellular space] -> Pyruvate [cytosol] + alpha,alpha-Trehalose 6-phosphate [cytosol]
   Genes: IGW_RS21165 and unknown gene and IGW_RS04265 and IGW_RS21165

179. uracil transport in via proton symport (URAt2)
   H+ [extracellular space] + uracil [extracellular space] -> H+ [cytosol] + uracil [cytosol]
   Genes: IGW_RS05085

180. Uridine Transport in via Proton Symport Reversible (URIt2r)
   H+ [extracellular space] + Uridine [extracellular space] <-> H+ [cytosol] + Uridine [cytosol]
   Genes: IGW_RS25515

181. L-valine transport via ABC system (VALabc)
   ATP [cytosol] + H2O [cytosol] + L-valine [extracellular space] -> ADP [cytosol] + H+ [cytosol] + phosphate [cytosol] + L-valine [cytosol]
   Genes: 1053216.3.2985_26.peg or 1053216.3.2986_23.peg or 1053216.3.2987_24.peg or 1053216.3.2988_25.peg or 1053216.3.2989_22.peg

182. L-valine reversible transport via proton symport (VALt2r)
   H+ [extracellular space] + L-valine [extracellular space] <-> H+ [cytosol] + L-valine [cytosol]
   Genes: IGW_RS09055 or IGW_RS15020 or IGW_RS20880 or IGW_RS17035 or IGW_RS14360 or IGW_RS20215 or IGW_RS01760

183. L-Valine Transport in via Sodium Symport (VALt4)
   Sodium [extracellular space] + L-valine [extracellular space] -> Sodium [cytosol] + L-valine [cytosol]
   Genes: 1053216.3.1791_27.peg or 1053216.3.2872_27.peg or 1053216.3.3410_27.peg or 1053216.3.4051_27.peg or 1053216.3.4163_27.peg

184. xanthine transport in via proton symport (XANt2)
   H+ [extracellular space] + Xanthine [extracellular space] -> H+ [cytosol] + Xanthine [cytosol]
   Genes: 1053216.3.3281.peg

185. Major Facilitator (Mfs) Tcdb:2.A.18.6.3 (r1144)
   L-glutamate [extracellular space] + Sodium [extracellular space] -> L-glutamate [cytosol] + Sodium [cytosol]
   Genes: IGW_RS17305 or IGW_RS25630

186. Major Facilitator(MFS) TCDB:2.A.1.14.6 (r2137)
   Chloride [extracellular space] <-> Chloride [cytosol]

187. Major Facilitator (Mfs) Tcdb:2.A.18.8.1 (r2471)
   H+ [extracellular space] + L-serine [extracellular space] -> H+ [cytosol] + L-serine [cytosol]
   Genes: IGW_RS07785

188. Major Facilitator (Mfs) Tcdb:2.A.1.44.1 (r2526)
   L-serine [extracellular space] <-> L-serine [cytosol]
   Genes: 1053216.3.1535_12.peg

189. 7-Aminoclonazepam transport, reversible, hypothetical reaction (t7ACZP)
   7-Aminoclonazepam [extracellular space] <-> 7-Aminoclonazepam [cytosol]

190. 7-Amino Nitrozepam transport, reversible, hypothetical reaction (tANZP)
   7-Amino Nitrozepam [extracellular space] <-> 7-Amino Nitrozepam [cytosol]

191. Chloramphenicol transport, reversible, hypothetical reaction (tCAP)
   Chloramphenicol [extracellular space] <-> Chloramphenicol [cytosol]

192. Clonazepam transport, reversible, hypothetical reaction (tCZP)
   Clonazepam [extracellular space] <-> Clonazepam [cytosol]

193. Nitrosochloramphenicol transport, reversible, hypothetical reaction (tNCAP)
   Nitrosochloramphenicol [extracellular space] <-> Nitrosochloramphenicol [cytosol]

194. Nitrazepam transport, reversible, hypothetical reaction (tNZP)
   Nitrazepam, Benzalin, Neozepam [extracellular space] <-> Nitrazepam, Benzalin, Neozepam [cytosol]

195. Copper transport via ABC system (Cuabc), EC 3.6.3.4
   ATP [cytosol] + Cu2+ [extracellular space] + H2O [cytosol] -> ADP [cytosol] + Cu2+ [cytosol] + H+ [cytosol] + phosphate [cytosol]
   Genes: IGW_RS05895 or IGW_RS22010

196. Copper export via ATPase (Cut1), EC 3.6.3, 3.6.3.4
   ATP [cytosol] + Cu2+ [cytosol] + H2O [cytosol] -> ADP [cytosol] + Cu2+ [extracellular space] + H+ [cytosol] + phosphate [cytosol]
   Genes: IGW_RS05895 or IGW_RS22010

197. magnesium transport via ABC system (MG2abc), EC 3.6.3.2
   ATP [cytosol] + H2O [cytosol] + magnesium [extracellular space] -> ADP [cytosol] + H+ [cytosol] + magnesium [cytosol] + phosphate [cytosol]

198. magnesium transport in/out via permease (no H+) (MGt5)
   magnesium [cytosol] <-> magnesium [extracellular space]
   Genes: (WP_000964973.1 or WP_000932393.1 or WP_000388905.1) or (IGW_RS04065 or IGW_RS08920 or IGW_RS14420 or WP_002003436.1)

199. D-ribose transport out via ABC system (RIBABCte)
   ATP [cytosol] + H2O [cytosol] + D-ribose [cytosol] -> ADP [cytosol] + H+ [cytosol] + phosphate [cytosol] + D-ribose [extracellular space]
   Genes: IGW_RS20980 and IGW_RS20985 and IGW_RS20975 and IGW_RS20990

200. D-ribose transport via ABC system (RIBabc), EC 3.6.3.17
   ATP [cytosol] + H2O [cytosol] + D-ribose [extracellular space] -> ADP [cytosol] + H+ [cytosol] + phosphate [cytosol] + D-ribose [cytosol]
   Genes: IGW_RS20985 and IGW_RS20980 and IGW_RS20990 and IGW_RS20975